Lipids in an organism or community that the file does not name
Subsystem of GCF_009874145.1 (pascalaldo/bigg_models_data), a genome-scale metabolic model of an organism or community that the file does not name. It holds 3 reactions and 1 gene.
The model file names no subsystems; reactions are grouped by the subsystem or pathway that their identifiers have in BiGG, VMH, KEGG or MetaCyc, so a group may be only a fragment of its pathway.

1. Acetyl CoA C acyltransferase  decanoyl CoA (ACACT5r_1), EC 2.3.1.16
   Acetyl-CoA + Decanoyl CoA ⇌ 3-Oxododecanoyl-CoA + Coenzyme A  (cytosol)

2. Acyl CoA dehydrogenase  decanoyl CoA (ACOAD4_1), EC 1.3.99.3
   Decanoyl CoA + Nicotinamide adenine dinucleotide ⇌ Trans-Dec-2-enoyl-CoA + H+ + Nicotinamide adenine dinucleotide - reduced  (cytosol)
   Genes: CLOINNGCF_009874145_03090

3. Acyl-CoA dehydrogenase (hexadecanoyl-CoA) (ACOAD7)
   Nicotinamide adenine dinucleotide + Palmitoyl-CoA (n-C16:0CoA) ⇌ H+ + Trans-Hexadec-2-enoyl-CoA + Nicotinamide adenine dinucleotide - reduced  (cytosol)
   Genes: CLOINNGCF_009874145_03090